GCA_900106755.1 (dienerlab/2026_strain_course): S-adenosyl-L-methionine cycle II
Organism: an organism or community that the file does not name
6 reactions and 3 genes.

- H2O + S-Adenosyl-homocysteine ⇌ Adenosine + Homocysteine in the cytosol. S-Adenosyl-L-homocysteine hydrolase (EC 3.13.2.1), encoded by FNNN01000023_1_46. KEGG R00192; MetaNetX MNXR95492.
- Homocysteine + 5-Methyltetrahydropteroyltri-L-glutamate → L-Methionine + Tetrahydropteroyltri-L-glutamate in the cytosol. 5-Methyltetrahydropteroyltri-L-glutamate:L-homocysteine S-methyltransferase (EC 2.1.1.14), no gene assigned. KEGG R04405; MetaNetX MNXR101555.
- H2O + ATP + L-Methionine → H+ + Phosphate + PPi + S-Adenosyl-L-methionine in the cytosol. ATP:L-methionine S-adenosyltransferase (EC 2.5.1.6), encoded by FNNN01000008_1_130. KEGG R00177; MetaNetX MNXR101407.
- 5-Methyltetrahydropteroyltri-L-glutamate + Selenohomocysteine ⇌ Tetrahydropteroyltri-L-glutamate + Selenomethionine in the cytosol. 5-methyltetrahydropteroyltri-L-glutamate:L-selenohomocysteine Se-methyltransferase (EC 2.1.1.13), encoded by FNNN01000006_1_74.
- H2O + ATP + Selenomethionine → H+ + Phosphate + PPi + Se-Adenosylselenomethionine in the cytosol. ATP:L-selenomethione S-adenosyltransferase (EC 2.5.1.6), encoded by FNNN01000008_1_130. KEGG R04771; MetaNetX MNXR104321.
- H2O + Se-Adenosylselenohomocysteine ⇌ Adenosine + Selenohomocysteine in the cytosol. Se-Adenosylselenohomocysteine hydrolase (EC 3.13.2.1), encoded by FNNN01000023_1_46. KEGG R04936; MetaNetX MNXR109233.

Genes: FNNN01000008_1_130, FNNN01000023_1_46, FNNN01000006_1_74